A KEGG organism pathway
Organism: Rhodopseudomonas palustris BisB5 (Prokaryotes > Bacteria > Alphaproteobacteria > Rhodopseudomonas)
Derived from the reference map by orthology, which does not show that the pathway is active here.

Reaction sequence 1:
(1) Pyruvate => (S)-2-Acetolactate. (S)-2-Acetolactate + CO2 <=> 2 Pyruvate (R00226, EC 2.2.1.6). Catalysed by acetolactate synthase I/II/III large subunit: RPD_1101, RPD_2070, RPD_2098, RPD_3594, RPD_3688; acetolactate synthase I/III small subunit: RPD_2100.
(2) (S)-2-Acetolactate <=> 3-Hydroxy-3-methyl-2-oxobutanoic acid (R05071, EC 1.1.1.86). Catalysed by ketol-acid reductoisomerase: RPD_2102.
(3) 3-Hydroxy-3-methyl-2-oxobutanoic acid => (R)-2,3-Dihydroxy-3-methylbutanoate. (R)-2,3-Dihydroxy-3-methylbutanoate + NADP+ <=> 3-Hydroxy-3-methyl-2-oxobutanoic acid + NADPH + H+ (R04440, EC 1.1.1.86). Catalysed by ketol-acid reductoisomerase: RPD_2102.
  Alternative to steps 2-3: (S)-2-Acetolactate => (R)-2,3-Dihydroxy-3-methylbutanoate. (R)-2,3-Dihydroxy-3-methylbutanoate + NADP+ <=> (S)-2-Acetolactate + NADPH + H+ (R04439, EC 1.1.1.86). Catalysed by ketol-acid reductoisomerase: RPD_2102.
(4) (R)-2,3-Dihydroxy-3-methylbutanoate => 3-Methyl-2-oxobutanoic acid. (R)-2,3-Dihydroxy-3-methylbutanoate <=> 3-Methyl-2-oxobutanoic acid + H2O (R04441, EC 4.2.1.9). Catalysed by dihydroxy-acid dehydratase: RPD_2806, RPD_3804.
(5) 3-Methyl-2-oxobutanoic acid <=> L-Valine. L-Valine + 2-Oxoglutarate <=> 3-Methyl-2-oxobutanoic acid + L-Glutamate (R01214, EC 2.6.1.42). Catalysed by branched-chain amino acid aminotransferase: RPD_1102, RPD_3886.
(6) New starting compound: 2-Oxobutanoate => (S)-2-Aceto-2-hydroxybutanoate. Pyruvate + 2-Oxobutanoate <=> (S)-2-Aceto-2-hydroxybutanoate + CO2 (R08648, EC 2.2.1.6). Catalysed by acetolactate synthase I/II/III large subunit: RPD_1101, RPD_2070, RPD_2098, RPD_3594, RPD_3688; acetolactate synthase I/III small subunit: RPD_2100.
(7) (S)-2-Aceto-2-hydroxybutanoate <=> (R)-3-Hydroxy-3-methyl-2-oxopentanoate (R05069, EC 1.1.1.86). Catalysed by ketol-acid reductoisomerase: RPD_2102.
(8) (R)-3-Hydroxy-3-methyl-2-oxopentanoate => (R)-2,3-Dihydroxy-3-methylpentanoate. (R)-2,3-Dihydroxy-3-methylpentanoate + NADP+ <=> (R)-3-Hydroxy-3-methyl-2-oxopentanoate + NADPH + H+ (R05068, EC 1.1.1.86). Catalysed by ketol-acid reductoisomerase: RPD_2102.
(9) (R)-2,3-Dihydroxy-3-methylpentanoate => (S)-3-Methyl-2-oxopentanoic acid. (R)-2,3-Dihydroxy-3-methylpentanoate <=> (S)-3-Methyl-2-oxopentanoic acid + H2O (R05070, EC 4.2.1.9). Catalysed by dihydroxy-acid dehydratase: RPD_2806, RPD_3804.
(10) (S)-3-Methyl-2-oxopentanoic acid <=> L-Isoleucine. L-Isoleucine + 2-Oxoglutarate <=> (S)-3-Methyl-2-oxopentanoic acid + L-Glutamate (R02199, EC 2.6.1.42). Catalysed by branched-chain amino acid aminotransferase: RPD_1102, RPD_3886.

Reaction sequence 2:
(1) Oxaloacetate + Acetyl-CoA => Citrate. Citrate + CoA <=> Acetyl-CoA + H2O + Oxaloacetate (R00351, EC 2.3.3.1). Catalysed by citrate synthase: RPD_2843.
(2) Citrate => Isocitrate. Citrate <=> cis-Aconitate + H2O (R01325, EC 4.2.1.3). Catalysed by aconitate hydratase: RPD_0525. Then: Isocitrate <=> cis-Aconitate + H2O (R01900, EC 4.2.1.3). Catalysed by aconitate hydratase: RPD_0525. Alternatively: Citrate <=> Isocitrate (R01324, EC 4.2.1.3). Catalysed by aconitate hydratase: RPD_0525.
(3) Isocitrate => 2-Oxoglutarate. Isocitrate + NADP+ <=> Oxalosuccinate + NADPH + H+ (R01899, EC 1.1.1.42). Catalysed by isocitrate dehydrogenase: RPD_1737. Then: Oxalosuccinate <=> 2-Oxoglutarate + CO2 (R00268, EC 1.1.1.42). Catalysed by isocitrate dehydrogenase: RPD_1737. Alternatively: Isocitrate + NADP+ <=> 2-Oxoglutarate + CO2 + NADPH + H+ (R00267, EC 1.1.1.42). Catalysed by isocitrate dehydrogenase: RPD_1737.

Reaction sequence 3:
(1) L-Glutamate => N-Acetyl-L-glutamate. Acetyl-CoA + L-Glutamate <=> CoA + N-Acetyl-L-glutamate (R00259, EC 2.3.1.1). Catalysed by glutamate N-acetyltransferase / amino-acid N-acetyltransferase: RPD_0111.
(2) N-Acetyl-L-glutamate => N-Acetyl-L-glutamate 5-phosphate. ATP + N-Acetyl-L-glutamate <=> ADP + N-Acetyl-L-glutamate 5-phosphate (R02649, EC 2.7.2.8). Catalysed by acetylglutamate kinase: RPD_0072.
(3) N-Acetyl-L-glutamate 5-phosphate => N-Acetyl-L-glutamate 5-semialdehyde. N-Acetyl-L-glutamate 5-semialdehyde + Orthophosphate + NADP+ <=> N-Acetyl-L-glutamate 5-phosphate + NADPH + H+ (R03443, EC 1.2.1.38). Catalysed by N-acetyl-gamma-glutamyl-phosphate reductase: RPD_2488.
(4) N-Acetyl-L-glutamate 5-semialdehyde => N-Acetylornithine. N-Acetylornithine + 2-Oxoglutarate <=> N-Acetyl-L-glutamate 5-semialdehyde + L-Glutamate (R02283, EC 2.6.1.11). Catalysed by acetylornithine/N-succinyldiaminopimelate aminotransferase: RPD_0895, RPD_2300.
(5) N-Acetylornithine => L-Ornithine. N-Acetylornithine + H2O <=> Acetate + L-Ornithine (R00669, EC 3.5.1.16). Catalysed by acetylornithine deacetylase: RPD_2938. Alternatively: N-Acetylornithine + L-Glutamate <=> L-Ornithine + N-Acetyl-L-glutamate (R02282, EC 2.3.1.35). Catalysed by glutamate N-acetyltransferase / amino-acid N-acetyltransferase: RPD_0111.

Reaction sequence 4:
(1) 3-Methyl-2-oxobutanoic acid + Acetyl-CoA => alpha-Isopropylmalate. alpha-Isopropylmalate + CoA <=> Acetyl-CoA + 3-Methyl-2-oxobutanoic acid + H2O (R01213, EC 2.3.3.13). Catalysed by 2-isopropylmalate synthase: RPD_2069, RPD_2112.
(2) alpha-Isopropylmalate => (2R,3S)-3-Isopropylmalate. alpha-Isopropylmalate <=> 2-Isopropylmaleate + H2O (R03968, EC 4.2.1.33). Catalysed by 3-isopropylmalate/(R)-2-methylmalate dehydratase large subunit: RPD_0504; 3-isopropylmalate/(R)-2-methylmalate dehydratase small subunit: RPD_0498. Then: (2R,3S)-3-Isopropylmalate <=> 2-Isopropylmaleate + H2O (R04001, EC 4.2.1.33). Catalysed by 3-isopropylmalate/(R)-2-methylmalate dehydratase large subunit: RPD_0504; 3-isopropylmalate/(R)-2-methylmalate dehydratase small subunit: RPD_0498.
(3) (2R,3S)-3-Isopropylmalate => 4-Methyl-2-oxopentanoate. (2R,3S)-3-Isopropylmalate + NAD+ <=> (2S)-2-Isopropyl-3-oxosuccinate + NADH + H+ (R04426, EC 1.1.1.85). Catalysed by 3-isopropylmalate dehydrogenase: RPD_0490. Then: 4-Methyl-2-oxopentanoate + CO2 <=> (2S)-2-Isopropyl-3-oxosuccinate (R01652). Non-enzymatic.

Reaction sequence 5:
(1) Pyruvate + Thiamin diphosphate => 2-(alpha-Hydroxyethyl)thiamine diphosphate. Pyruvate + Thiamin diphosphate <=> 2-(alpha-Hydroxyethyl)thiamine diphosphate + CO2 (R00014, EC 1.2.4.1, 2.2.1.6). Catalysed by pyruvate dehydrogenase E1 component subunit alpha: RPD_2812; pyruvate dehydrogenase E1 component subunit beta: RPD_2811; pyruvate dehydrogenase E1 component: RPD_2214; acetolactate synthase I/II/III large subunit: RPD_1101, RPD_2070, RPD_2098, RPD_3594, RPD_3688; acetolactate synthase I/III small subunit: RPD_2100.
(2) 2-(alpha-Hydroxyethyl)thiamine diphosphate + Enzyme N6-(lipoyl)lysine <=> [Dihydrolipoyllysine-residue acetyltransferase] S-acetyldihydrolipoyllysine + Thiamin diphosphate (R03270, EC 1.2.4.1). Catalysed by pyruvate dehydrogenase E1 component subunit alpha: RPD_2812; pyruvate dehydrogenase E1 component subunit beta: RPD_2811; pyruvate dehydrogenase E1 component: RPD_2214.
(3) [Dihydrolipoyllysine-residue acetyltransferase] S-acetyldihydrolipoyllysine => Acetyl-CoA + Enzyme N6-(dihydrolipoyl)lysine. Acetyl-CoA + Enzyme N6-(dihydrolipoyl)lysine <=> CoA + [Dihydrolipoyllysine-residue acetyltransferase] S-acetyldihydrolipoyllysine (R02569, EC 2.3.1.12). Catalysed by pyruvate dehydrogenase E2 component (dihydrolipoyllysine-residue acetyltransferase): RPD_2809.
  Alternative to steps 1-3: Pyruvate => Acetyl-CoA. Pyruvate + CoA + NAD+ <=> Acetyl-CoA + CO2 + NADH + H+ (R00209, EC 1.2.1.104). Catalysed by pyruvate dehydrogenase E1 component subunit alpha: RPD_2812; pyruvate dehydrogenase E1 component subunit beta: RPD_2811; pyruvate dehydrogenase E1 component: RPD_2214; dihydrolipoyl dehydrogenase: RPD_0550, RPD_2807; pyruvate dehydrogenase E2 component (dihydrolipoyllysine-residue acetyltransferase): RPD_2809. Alternatively: 2 Reduced ferredoxin + Acetyl-CoA + CO2 + 2 H+ <=> 2 Oxidized ferredoxin + Pyruvate + CoA (R01196, EC 1.2.7.1, 1.2.7.11). Catalysed by 2-oxoglutarate/2-oxoacid ferredoxin oxidoreductase subunit alpha: RPD_1532, RPD_4011; 2-oxoglutarate/2-oxoacid ferredoxin oxidoreductase subunit beta: RPD_1531, RPD_4010; pyruvate-ferredoxin/flavodoxin oxidoreductase: RPD_0959. Alternatively: Pyruvate + CoA + Oxidized flavodoxin <=> Acetyl-CoA + CO2 + Reduced flavodoxin (R10866, EC 1.2.8.1). Catalysed by pyruvate-ferredoxin/flavodoxin oxidoreductase: RPD_0959.
(4) Enzyme N6-(dihydrolipoyl)lysine => Enzyme N6-(lipoyl)lysine. Enzyme N6-(dihydrolipoyl)lysine + NAD+ <=> Enzyme N6-(lipoyl)lysine + NADH + H+ (R07618, EC 1.8.1.4). Catalysed by dihydrolipoyl dehydrogenase: RPD_0550, RPD_2807.

Reaction sequence 6 (genes listed for only part of it):
(1) Pyruvate => (R)-2-Methylmalate. Reaction R07399. No gene is listed for this step.
(2) (R)-2-Methylmalate => 2-Methylmaleate. (R)-2-Methylmalate <=> 2-Methylmaleate + H2O (R03896, EC 4.2.1.35). Catalysed by 3-isopropylmalate/(R)-2-methylmalate dehydratase large subunit: RPD_0504; 3-isopropylmalate/(R)-2-methylmalate dehydratase small subunit: RPD_0498.
(3) 2-Methylmaleate => D-erythro-3-Methylmalate. 2-Methylmaleate + H2O <=> D-erythro-3-Methylmalate (R03898, EC 4.2.1.35). Catalysed by 3-isopropylmalate/(R)-2-methylmalate dehydratase large subunit: RPD_0504; 3-isopropylmalate/(R)-2-methylmalate dehydratase small subunit: RPD_0498.
(4) D-erythro-3-Methylmalate => 2-Oxobutanoate. 2-Oxobutanoate + CO2 + NADH + H+ <=> D-erythro-3-Methylmalate + NAD+ (R00994, EC 1.1.1.85). Catalysed by 3-isopropylmalate dehydrogenase: RPD_0490.

Further reactions:
  L-Aspartate => 4-Phospho-L-aspartate. ATP + L-Aspartate <=> ADP + 4-Phospho-L-aspartate (R00480, EC 2.7.2.4). Catalysed by aspartate kinase: RPD_0099.
  4-Phospho-L-aspartate => L-Aspartate 4-semialdehyde. L-Aspartate 4-semialdehyde + Orthophosphate + NADP+ <=> 4-Phospho-L-aspartate + NADPH + H+ (R02291, EC 1.2.1.11). Catalysed by aspartate-semialdehyde dehydrogenase: RPD_0493.
  Links 2-Oxoglutarate + L-Phenylalanine and L-Glutamate + Phenylpyruvate. L-Phenylalanine + 2-Oxoglutarate <=> Phenylpyruvate + L-Glutamate (R00694, EC 2.6.1.1). Catalysed by aspartate aminotransferase: RPD_3925.
  Links 2-Oxoglutarate + L-Tyrosine and L-Glutamate + 3-(4-Hydroxyphenyl)pyruvate. L-Tyrosine + 2-Oxoglutarate <=> 3-(4-Hydroxyphenyl)pyruvate + L-Glutamate (R00734, EC 2.6.1.1). Catalysed by aspartate aminotransferase: RPD_3925.
  2-Oxoglutarate => Succinyl-CoA. 2 Reduced ferredoxin + Succinyl-CoA + CO2 + 2 H+ <=> 2 Oxidized ferredoxin + 2-Oxoglutarate + CoA (R01197, EC 1.2.7.11, 1.2.7.3). Catalysed by 2-oxoglutarate/2-oxoacid ferredoxin oxidoreductase subunit alpha: RPD_1532, RPD_4011; 2-oxoglutarate/2-oxoacid ferredoxin oxidoreductase subunit beta: RPD_1531, RPD_4010; 2-oxoglutarate ferredoxin oxidoreductase subunit gamma: RPD_4009.
  2-Oxoglutarate => Succinyl-CoA. 2-Oxoglutarate + CoA + NAD+ <=> Succinyl-CoA + CO2 + NADH + H+ (R08549, EC 1.2.1.105). Catalysed by 2-oxoglutarate dehydrogenase E1 component: RPD_0544; dihydrolipoyl dehydrogenase: RPD_0550, RPD_2807; 2-oxoglutarate dehydrogenase E2 component (dihydrolipoamide succinyltransferase): RPD_0545.
  2-Oxoadipate => Glutaryl-CoA. 2-Oxoadipate + CoA + NAD+ <=> Glutaryl-CoA + CO2 + NADH + H+ (R01933, EC 1.2.1.-). Catalysed by dihydrolipoyl dehydrogenase: RPD_0550, RPD_2807; 2-oxoglutarate dehydrogenase E2 component (dihydrolipoamide succinyltransferase): RPD_0545.
  3-Methyl-2-oxobutanoic acid => 2-Methylpropanoyl-CoA. 3-Methyl-2-oxobutanoic acid + CoA + NAD+ <=> 2-Methylpropanoyl-CoA + CO2 + NADH + H+ (R01210, EC 1.2.1.25). Catalysed by dihydrolipoyl dehydrogenase: RPD_0550, RPD_2807.
  2-Oxobutanoate <=> (S)-2-Aminobutanoate. (S)-2-Aminobutanoate + 2-Oxoglutarate <=> 2-Oxobutanoate + L-Glutamate (R10991, EC 2.6.1.42). Catalysed by branched-chain amino acid aminotransferase: RPD_1102, RPD_3886.
  (S)-3-Methyl-2-oxopentanoic acid => (S)-2-Methylbutanoyl-CoA. (S)-3-Methyl-2-oxopentanoic acid + CoA + NAD+ <=> (S)-2-Methylbutanoyl-CoA + CO2 + NADH + H+ (R03171, EC 1.2.1.25). Catalysed by dihydrolipoyl dehydrogenase: RPD_0550, RPD_2807.
  Oxaloacetate <=> L-Aspartate. L-Aspartate + 2-Oxoglutarate <=> Oxaloacetate + L-Glutamate (R00355, EC 2.6.1.1). Catalysed by aspartate aminotransferase: RPD_3925.
  alpha-Isopropylmalate => (2R,3S)-3-Isopropylmalate. (2R,3S)-3-Isopropylmalate <=> alpha-Isopropylmalate (R10170, EC 4.2.1.33). Catalysed by 3-isopropylmalate/(R)-2-methylmalate dehydratase large subunit: RPD_0504; 3-isopropylmalate/(R)-2-methylmalate dehydratase small subunit: RPD_0498.
  (2R,3S)-3-Isopropylmalate => 4-Methyl-2-oxopentanoate. (2R,3S)-3-Isopropylmalate + NAD+ <=> 4-Methyl-2-oxopentanoate + CO2 + NADH + H+ (R10052, EC 1.1.1.85). Catalysed by 3-isopropylmalate dehydrogenase: RPD_0490.
  4-Methyl-2-oxopentanoate <=> L-Leucine. L-Leucine + 2-Oxoglutarate <=> 4-Methyl-2-oxopentanoate + L-Glutamate (R01090, EC 2.6.1.42). Catalysed by branched-chain amino acid aminotransferase: RPD_1102, RPD_3886.
  4-Methyl-2-oxopentanoate => 3-Methylbutanoyl-CoA. 4-Methyl-2-oxopentanoate + CoA + NAD+ <=> 3-Methylbutanoyl-CoA + CO2 + NADH + H+ (R01651, EC 1.2.1.25). Catalysed by dihydrolipoyl dehydrogenase: RPD_0550, RPD_2807.
  L-Alanine <=> Pyruvate. L-Alanine + Glyoxylate <=> Pyruvate + Glycine (R00369, EC 2.6.1.44). Catalysed by alanine-glyoxylate transaminase / serine-glyoxylate transaminase / serine-pyruvate transaminase: RPD_0780.
  2-(2'-Methylthio)ethylmalic acid <=> 3-(2'-Methylthio)ethylmalic acid (R08620, EC 4.2.1.170). Catalysed by 3-isopropylmalate/(R)-2-methylmalate dehydratase large subunit: RPD_0504.
  Links 2-Oxo-5-methylthiopentanoic acid and Homomethionine. 2-Oxo-5-methylthiopentanoic acid + L-Amino acid <=> Homomethionine + 2-Oxo acid (R08622, EC 2.6.1.-). Catalysed by branched-chain amino acid aminotransferase: RPD_1102, RPD_3886.
  2-(3'-Methylthio)propylmalic acid <=> 3-(3'-Methylthio)propylmalic acid (R08624, EC 4.2.1.170). Catalysed by 3-isopropylmalate/(R)-2-methylmalate dehydratase large subunit: RPD_0504.
  Links 2-Oxo-6-methylthiohexanoic acid and Dihomomethionine. 2-Oxo-6-methylthiohexanoic acid + L-Amino acid <=> Dihomomethionine + 2-Oxo acid (R08626, EC 2.6.1.-). Catalysed by branched-chain amino acid aminotransferase: RPD_1102, RPD_3886.
  2-(4'-Methylthio)butylmalic acid <=> 3-(4'-Methylthio)butylmalic acid (R08628, EC 4.2.1.170). Catalysed by 3-isopropylmalate/(R)-2-methylmalate dehydratase large subunit: RPD_0504.
  2-(5'-Methylthio)pentylmalic acid <=> 3-(5'-Methylthio)pentylmalic acid (R08634, EC 4.2.1.170). Catalysed by 3-isopropylmalate/(R)-2-methylmalate dehydratase large subunit: RPD_0504.
  2-(6'-Methylthio)hexylmalic acid <=> 3-(6'-Methylthio)hexylmalic acid (R08641, EC 4.2.1.170). Catalysed by 3-isopropylmalate/(R)-2-methylmalate dehydratase large subunit: RPD_0504.
  2-(7'-Methylthio)heptylmalic acid <=> 3-(7'-Methylthio)heptylmalic acid (R08645, EC 4.2.1.170). Catalysed by 3-isopropylmalate/(R)-2-methylmalate dehydratase large subunit: RPD_0504.

Name of this pathway: 2-Oxocarboxylic acid metabolism - Rhodopseudomonas palustris BisB5
KEGG pathway rpd01210
Class: Pathway map

Modules complete in this genome:
  Valine/isoleucine biosynthesis, pyruvate => valine / 2-oxobutanoate => isoleucine (M00019)
  Ornithine biosynthesis, glutamate => ornithine (M00028)
  Citrate cycle, first carbon oxidation, oxaloacetate => 2-oxoglutarate (M00010)
  Citrate cycle, second carbon oxidation, 2-oxoglutarate => oxaloacetate (M00011)
  Leucine biosynthesis, 2-oxoisovalerate => 2-oxoisocaproate (M00432)
  Pyruvate oxidation, pyruvate => acetyl-CoA (M00307)
